BiGGr 562_33717: Methylglyoxal Metabolism
Organism: Escherichia coli (genome 562.33717)
9 reactions and 10 genes.
The model file names no subsystems; reactions are grouped by the subsystem or pathway that their identifiers have in BiGG, VMH, KEGG or MetaCyc, so a group may be only a fragment of its pathway.

reaction | equation | compartment | EC | gene rule | PMID
methylglyoxal synthase | glycerone phosphate(2-) => methylglyoxal + hydrogenphosphate | cytosol | 4.2.3.3 | GPCPAJDF_02784 | -
lactoylglutathione lyase | glutathionate(1-) + methylglyoxal => (R)-S-lactoylglutathionate(1-) | cytosol | 4.4.1.5 | GPCPAJDF_02092 | -
hydroxyacylglutathione hydrolase | water + (R)-S-lactoylglutathionate(1-) => glutathionate(1-) + hydron + (R)-lactate | cytosol | 3.1.2.6 | GPCPAJDF_03507 | -
aldose reductase (methylglyoxal) | hydron + methylglyoxal + NADPH(4-) => hydroxyacetone + NADP(3-) | cytosol | 1.1.1, 1.1.1.- | GPCPAJDF_00737 or GPCPAJDF_03512 or GPCPAJDF_01960 or GPCPAJDF_00746 | -
L-Lactaldehyde:NADP+ 1-oxidoreductase | hydron + methylglyoxal + NADPH(4-) => (S)-lactaldehyde + NADP(3-) | cytosol | 1.1.1.283, 1.2.1.49 | - | -
D-Lactaldehyde:NAD+ 1-oxidoreductase | hydron + methylglyoxal + NADH(2-) => (R)-lactaldehyde + NAD(1-) | cytosol | 1.1.1.78, 1.1.1.79 | GPCPAJDF_04186 | -
aldose reductase (methylglyoxal) (nadh) | hydron + methylglyoxal + NADH(2-) => hydroxyacetone + NAD(1-) | cytosol | - | GPCPAJDF_01970 | -
glyoxalase III | water + methylglyoxal => hydron + (R)-lactate | cytosol | 4.2.1.130 | GPCPAJDF_01779 | -
Aminoacetone:oxygen oxidoreductase(deaminating)(flavin-containing) | ammonioacetone + water + dioxygen => hydrogen peroxide + methylglyoxal + ammonium | cytosol | 1.4.3.21, 1.4.3.4, 1.4.3.6 | - | -